Reactions with no subsystem in Aspergillus fumigatus (part 4 of 6)
Subsystem of Model Exported from COBRA Toolbox (Chao-NNU/Pan-genome-sacle-metabolic-model-of-Aspergillus), a genome-scale metabolic model of Aspergillus fumigatus. It holds 1195 reactions and 528 genes.

reaction | equation | compartment | EC | gene rule | PMID
dTTP:uridine 5'-phosphotransferase (2.7.1.48) | dTTP(4-) + uridine -> dTDP(3-) + H+ + UMP(2-) | cytosol | 2.7.1.48 | KAH1720925.1 | -
ITP:uridine 5'-phosphotransferase (2.7.1.48) | ITP(4-) + uridine -> H+ + IDP(3-) + UMP(2-) | cytosol | 2.7.1.48 | KAH1720925.1 | -
dATP:uridine 5'-phosphotransferase (2.7.1.48) | dATP(4-) + uridine -> dADP(3-) + H+ + UMP(2-) | cytosol | 2.7.1.48 | KAH1720925.1 | -
ATP:uridine 5'-phosphotransferase (2.7.1.48) | ATP(4-) + uridine -> ADP(3-) + H+ + UMP(2-) | cytosol | 2.7.1.48 | KAH1720925.1 | -
phosphofructokinase (2.7.1.11) | ATP(4-) + sedoheptulose 7-phosphate(2-) -> ADP(3-) + H+ + sedoheptulose 1,7-bisphosphate(4-) | cytosol | 2.7.1.11 | KAH1725423.1 | -
(2.7.1.11) | sedoheptulose 7-phosphate(2-) + UTP(4-) -> H+ + sedoheptulose 1,7-bisphosphate(4-) + UDP(3-) | cytosol | 2.7.1.11 | KAH1725423.1 | -
ITP:D-fructose 6-phosphotransferase (2.7.1.1) | D-fructose + ITP(4-) -> beta-D-fructofuranose 6-phosphate(2-) + H+ + IDP(3-) | cytosol | 2.7.1.1 | KAH1720229.1 | -
ATP:D-fructose 6-phosphotransferase (2.7.1.1|2.7.1.4) | ATP(4-) + D-fructose -> ADP(3-) + beta-D-fructofuranose 6-phosphate(2-) + H+ | cytosol | 2.7.1.1, 2.7.1.4 | KAH1720229.1 | -
ATP:D-fructose 1-phosphotransferase (2.7.1.3) | ATP(4-) + D-fructose -> ADP(3-) + D-fructofuranose 1-phosphate(2-) + H+ | cytosol | 2.7.1.3 | KAH1714348.1 | -
(3.1.3.68) | D-fructofuranose 1-phosphate(2-) + H2O -> D-fructose + phosphate | cytosol | 3.1.3.68 | KAH1730946.1 | -
retinal:oxygen oxidoreductase (1.2.3.1)_0_0_0_1_0_0_0_0_1_0_0_0_0_1_0_0_0_0_1_0_0_0_0_1_0 | H2O + dioxygen + All-trans-Retinal -> hydrogen peroxide + H+ + retinoate | cytosol | 1.2.3.1 | - | -
15-cis-phytoene:acceptor oxidoreductase (1.3.99.28|1.3.99.29|1.3.99.30|1.3.99.31) | 2 ferricytochrome c + 15-cis-phytoene -> 2 ferrocytochrome c + all-trans-phytofluene | cytosol | 1.3.99.28, 1.3.99.29, 1.3.99.30, 1.3.99.31 | - | -
15-cis-phytoene:acceptor oxidoreductase (1.3.99.28|1.3.99.29|1.3.99.30|1.3.99.31|1.3.5.5) | 2 ferricytochrome c + all-trans-phytofluene -> 2 ferrocytochrome c + all-trans-zeta-carotene | cytosol | 1.3.99.28, 1.3.99.29, 1.3.99.30, 1.3.99.31, 1.3.5.5 | - | -
dihydroceramide.ferrocytochrome b5:oxygen oxidoreductase (4.5-dehydrogenating) (1.14.19.17) | ceramide A (C26) + 2 ferrocytochrome b5 + 2 H+ + dioxygen -> ceramide B (C26) + 2 ferricytochrome b5 + H2O | cytosol | 1.14.19.17 | KAH1732437.1 | -
N-Acylsphingosine amidohydrolase (3.5.1.23) | ceramide B (C26) + H2O -> cerotate + phytosphingosine(1+) | cytosol | 3.5.1.23 | KAH1729721.1 | -
N-Acylsphingosine amidohydrolase (3.5.1.23) | ceramide A (C26) + H2O -> cerotate + sphinganine(1+) | cytosol | 3.5.1.23 | KAH1729721.1 | -
ATP:sphingosine 1-phosphotransferase (2.7.1.91) | ATP(4-) + sphingosine(1+) -> ADP(3-) + H+ + sphingosine 1-phosphate(1-) | cytosol | 2.7.1.91 | KAH1730987.1 | -
(3.1.3.4|3.1.3.-) | H2O + sphingosine 1-phosphate(1-) -> phosphate + sphingosine(1+) | cytosol | 3.1.3.4, 3.1.3.- | KAH1712535.1 | -
episterol,ferrocytochrome b5:oxygen oxidoreductase 5,6-dehydrogenating (1.14.19.20) | 9xi-episterol + 2 ferrocytochrome b5 + 2 H+ + dioxygen -> 5,7,24(28)-ergostatrienol + 2 ferricytochrome b5 + 2 H2O | cytosol | 1.14.19.20 | KAH1714414.1 or KAH1719641.1 or KAH1723335.1 | -
sterol O-acyltransferase (2.3.1.26) | acyl-CoA + 9xi-episterol + 2 H+ -> coenzyme A(4-) + episterol ester | cytosol | - | KAH1729761.1 | -
sterol estarase (3.1.1.13) | episterol ester + H2O -> 9xi-episterol + fatty acid | cytosol | - | KAH1729249.1 | -
sterol O-acyltransferase (2.3.1.26) | acyl-CoA + fecosterol + 2 H+ -> coenzyme A(4-) + fecosterol ester | cytosol | - | KAH1729761.1 | -
sterol estarase (3.1.1.13) | fecosterol ester + H2O -> fatty acid + fecosterol | cytosol | - | KAH1729249.1 | -
(5.3.3.5) | fecosterol -> 9xi-episterol | cytosol | 5.3.3.5 | KAH1716952.1 or KAH1728554.1 | -
sterol O-acyltransferase (2.3.1.26) | acyl-CoA + 2 H+ + zymosterol -> coenzyme A(4-) + zymosterol ester | cytosol | - | KAH1729761.1 | -
sterol estarase (3.1.1.13) | H2O + zymosterol ester -> fatty acid + zymosterol | cytosol | - | KAH1729249.1 | -
S-Adenosyl-L-methionine:zymosterol C-methyltransferase (2.1.1.41) | S-adenosyl-L-methionine zwitterion + zymosterol -> S-adenosyl-L-homocysteine zwitterion + fecosterol + 2 H+ | cytosol | 2.1.1.41 | KAH1732684.1 or KAH1715974.1 | -
ethanolamine N-methyltransferase (2.1.1.-) | S-adenosyl-L-methionine zwitterion + N-methylethanolamine <-> S-adenosyl-L-homocysteine zwitterion + N,N-dimethylethanolamine + 2 H+ | cytosol | 2.1.1.- | - | -
Palmitoyl-CoA:L-serine C-palmitoyltransferase (decarboxylating) (2.3.1.50) | H+ + palmitoyl-CoA(4-) + L-serine zwitterion -> 3-dehydrosphinganinium(1+) + CO2 + coenzyme A(4-) | cytosol | 2.3.1.50 | KAH1722767.1 | -
ATP:pyridoxal 5'-phosphotransferase (2.7.1.35) | ATP(4-) + pyridoxal -> ADP(3-) + H+ + pyridoxal 5'-phosphate(2-) | cytosol | 2.7.1.35 | KAH1719725.1 | -
L-histidinol-phosphate phosphohydrolase (3.1.3.15) | H2O + L-histidinol phosphate(1-) -> L-histidinol(1+) + phosphate | cytosol | 3.1.3.15 | KAH1732724.1 | -
5.10-Methylenetetrahydrofolate:dUMP C-methyltransferase (2.1.1.45) | dUMP(2-) + (6R)-5,10-methylenetetrahydrofolate(2-) -> dihydrofolate(2-) + dTMP(2-) | cytosol | 2.1.1.45 | KAH1732747.1 | -
1-(5-phospho-D-ribosyl)-5-amino-4-imidazolecarboxylate carboxy-lyase (4.1.1.21) | 5-amino-1-(5-phosphonato-D-ribosyl)imidazol-3-ium + ATP(4-) + CO2 + H2O -> 5-amino-1-(5-phosphonato-D-ribosyl)imidazolium-4-carboxylate(2-) + ADP(3-) + 2 H+ + phosphate | cytosol | 4.1.1.21 | KAH1721214.1 | -
10-Formyltetrahydrofolate amidohydrolase (3.5.1.10) | 10-formyltetrahydrofolate(2-) + H2O -> formate + H+ + (6S)-5,6,7,8-tetrahydrofolate | cytosol | 3.5.1.10 | KAH1721014.1 | -
5.10-Methenyltetrahydrofolate 5-hydrolase (decyclizing) (3.5.4.9) | 10-formyltetrahydrofolate(2-) + H+ <-> H2O + (6R)-5,10-methenyltetrahydrofolate | cytosol | 3.5.4.9 | KAH1721587.1 | -
L-Tryptophan -tRNA(Trp) ligase (AMP-forming) (6.1.1.2) | ATP(4-) + TRNA(Trp) + L-tryptophan zwitterion -> AMP(2-) + diphosphate(3-) + Trp-tRNA(Trp) | cytosol | 6.1.1.2 | KAH1720830.1 | -
chorismate pyruvate-lyase (amino-accepting anthranilate-forming) (4.1.3.27) | chorismate(2-) + ammonium -> anthranilate + H2O + H+ + pyruvate | cytosol | 4.1.3.27 | KAH1727579.1 | -
Chorismate pyruvatemutase (5.4.99.5) | chorismate(2-) -> (1s,4s)-prephenate(2-) | cytosol | 5.4.99.5 | KAH1723958.1 | -
prephenate hydro-lyase (decarboxylating phenylpyruvate-forming) (4.2.1.51|4.2.1.91) | H+ + (1s,4s)-prephenate(2-) -> CO2 + H2O + keto-phenylpyruvate | cytosol | 4.2.1.51, 4.2.1.91 | KAH1718282.1 | -
Phenylpyruvate:oxygen oxidoreductase (hydroxylating.decarboxylating) (1.13.11.27) | dioxygen + keto-phenylpyruvate -> (2-hydroxyphenyl)acetate + CO2 | cytosol | 1.13.11.27 | KAH1720292.1 or KAH1727038.1 | -
4-amino-4-deoxychorismate pyruvate-lyase (4.1.3.38) | 4-amino-4-deoxychorismate(1-) -> 4-aminobenzoate + H+ + pyruvate | cytosol | 4.1.3.38 | KAH1720829.1 or KAH1720831.1 | -
UTP:N-acetyl-D-glucosamine-1-phosphate uridylyltransferase (2.7.7.23) | N-acetyl-alpha-D-glucosamine 1-phosphate(2-) + H+ + UTP(4-) -> diphosphate(3-) + UDP-N-acetyl-alpha-D-glucosamine(2-) | cytosol | 2.7.7.23 | KAH1716900.1 | -
UDP-N-acetyl-D-glucosamine:chitin 4-beta-N-acetylglucosaminyl-transferase (2.4.1.16) | UDP-N-acetyl-alpha-D-glucosamine(2-) -> Chitin monomer + H+ + UDP(3-) | cytosol | 2.4.1.16 | KAH1728842.1 | -
chitinase (3.2.1.14) | Chitin monomer + H2O -> N-acetyl-D-glucosamine | cytosol | 3.2.1.14 | KAH1730304.1 | -
Chitin amidohydrolase (3.5.1.41) | Chitin monomer + H2O -> acetate + chitosan + H+ | cytosol | 3.5.1.41 | KAH1731243.1 | -
(3.2.1.132) | chitosan + H2O -> 2-dehydro-D-gluconate + H+ | cytosol | 3.2.1.132 | KAH1731963.1 | -
artificial | 4.9208 Chitin monomer -> chitin 1 g | cytosol | - | - | -
UTP:D-glucose-1-phosphate uridylyltransferase (2.7.7.9|2.7.7.64) | alpha-D-glucose 1-phosphate(2-) + H+ + UTP(4-) -> diphosphate(3-) + UDP-D-glucose(2-) | cytosol | 2.7.7.9, 2.7.7.64 | KAH1719826.1 | -
(2.4.1.11) | H2O + UDP-D-glucose(2-) -> Glycogen C6H10O5 + H+ + UDP(3-) | cytosol | 2.4.1.11 | KAH1728750.1 | -
(2.4.1.1) | Glycogen C6H10O5 + phosphate -> alpha-D-glucose 1-phosphate(2-) | cytosol | 2.4.1.1 | KAH1727596.1 | -
D-Glucose 1-phosphate 1.6-phosphomutase (5.4.2.2|5.4.2.5) | alpha-D-glucose 6-phosphate(2-) <-> alpha-D-glucose 1-phosphate(2-) | cytosol | 5.4.2.2, 5.4.2.5 | KAH1727117.1 | -
UDP-glucose:D-galactose-1-phosphate uridylyltransferase (2.7.7.12) | alpha-D-galactose 1-phosphate(2-) + UDP-D-glucose(2-) <-> alpha-D-glucose 1-phosphate(2-) + UDP-alpha-D-galactose(2-) | cytosol | 2.7.7.12 | KAH1718743.1 | -
UDP-glucose 4-epimerase UDP-D-glucose 4-epimerase (5.1.3.2) | UDP-alpha-D-galactose(2-) <-> UDP-D-glucose(2-) | cytosol | 5.1.3.2, 5.1.3.3 | KAH1718574.1 or KAH1720110.1 | -
Glycogen synthase (2.4.1.11) | H2O + UDP-D-glucose(2-) -> (1,4-alpha-D-glucosyl)n + H+ + UDP(3-) | cytosol | 2.4.1.11 | KAH1728750.1 | -
(2.4.1.18) | (1,4-alpha-D-glucosyl)n -> Glycogen C6H10O5 | cytosol | 2.4.1.18 | KAH1721350.1 | -
(3.2.1.3) | Glycogen C6H10O5 + H2O -> alpha-D-glucose | cytosol | 3.2.1.3 | KAH1715661.1 or KAH1717494.1 | -
ATP:D-glucose 6-phosphotransferase (2.7.1.1|2.7.1.2) | ATP(4-) + alpha-D-glucose -> ADP(3-) + alpha-D-glucose 6-phosphate(2-) + H+ | cytosol | 2.7.1.1, 2.7.1.2 | KAH1720229.1 | -
UDPglucose:D-glucose-6-phosphate 1-D-glucosyltransferase (2.4.1.15) | alpha-D-glucose 6-phosphate(2-) + UDP-D-glucose(2-) -> H+ + alpha,alpha-trehalose 6-phosphate(2-) + UDP(3-) | cytosol | 2.4.1.15 | KAH1717071.1 | -
Trehalose-6-phosphate phosphohydrolase (3.1.3.12) | H2O + alpha,alpha-trehalose 6-phosphate(2-) -> phosphate + alpha,alpha-trehalose | cytosol | 3.1.3.12 | KAH1717071.1 | -
alpha.alpha-trehalose glucohydrolase (3.2.1.28) | H2O + alpha,alpha-trehalose -> 2 alpha-D-glucose | cytosol | 3.2.1.28 | KAH1714189.1 | -
glycosidase (3.2.1.-) | H2O + salicin <-> salicyl alcohol + alpha-D-glucose | cytosol | 3.2.1.- | - | -
(3.2.1.21) | alpha-D-glucose + hydroquinone -> arbutin + H2O | cytosol | 3.2.1.21 | KAH1733420.1 | -
artificial | 2.9211 alpha,alpha-trehalose -> Trehalose 1 g | cytosol | - | - | -
alpha.alpha-Trehalose-6-phosphate phosphoglucohydrolase (3.2.1.93) | H2O + alpha,alpha-trehalose 6-phosphate(2-) -> alpha-D-glucose 6-phosphate(2-) + alpha-D-glucose | cytosol | 3.2.1.93 | KAH1731459.1 or KAH1718738.1 | -
1D-myo-inositol-3-phosphate lyase (isomerizing) (5.5.1.4) | alpha-D-glucose 6-phosphate(2-) -> 1D-myo-inositol 1-phosphate | cytosol | 5.5.1.4 | KAH1721774.1 | -
1D-myo-inositol-3-phosphate lyase (isomerizing) (5.5.1.4) | alpha-D-glucose 6-phosphate(2-) -> 1D-myo-inositol 3-phosphate | cytosol | 5.5.1.4 | KAH1721774.1 | -
1D-myo-inositol 3-phosphate phosphohydrolase (3.1.3.25) | H2O + 1D-myo-inositol 3-phosphate -> myo-Inositol + phosphate | cytosol | 3.1.3.25 | KAH1722740.1 | -
artificial | 5.5507 Glycogen C6H10O5 -> glycogen 1 g | cytosol | - | - | -
UDPglucose:1.3-D-glucan 3-D-glucosyltransferase (2.4.1.34) | UDP-D-glucose(2-) -> (1->3)-beta-D-glucan + H+ + UDP(3-) | cytosol | 2.4.1.34 | KAH1733782.1 | -
1.3-D-Glucan glucanohydrolase (3.2.1.58) | (1->3)-beta-D-glucan + H2O -> alpha-D-glucose | cytosol | 3.2.1.58 | KAH1719630.1 | -
artificial | 6.1736 (1->3)-beta-D-glucan -> (1->3)-beta-D-glucan 1 g | cytosol | - | - | -
UTP phosphohydrolase (3.6.1.5|3.6.1.39) | H2O + UTP(4-) -> H+ + phosphate + UDP(3-) | cytosol | 3.6.1.5, 3.6.1.39 | KAH1714381.1 | -
artificial | 0.954 dATP(4-) + 0.636 dCTP(4-) + 0.636 dGTP(4-) + 0.954 dTTP(4-) + H2O + 3.179 H+ -> DNA 1 g + 3.179 diphosphate(3-) | cytosol | - | - | -
L-Arginine:tRNA(Arg) ligase (AMP-forming) (6.1.1.19) | L-argininium + ATP(4-) + TRNA(Arg) -> AMP(2-) + Arg-tRNA(Arg) + diphosphate(3-) | cytosol | 6.1.1.19 | KAH1726713.1 | -
L-Cysteine:tRNA(Cys) ligase (AMP-forming) (6.1.1.16) | ATP(4-) + L-cysteine zwitterion + TRNA(Cys) -> AMP(2-) + Cys-tRNA(Cys) + diphosphate(3-) | cytosol | 6.1.1.16 | KAH1720455.1 | -
L-Leucine:tRNA(Leu) ligase (AMP-forming) (6.1.1.4) | ATP(4-) + L-leucine zwitterion + TRNA(Leu) -> AMP(2-) + Leu-tRNA(Leu) + diphosphate(3-) | cytosol | 6.1.1.4 | KAH1733763.1 | -
L-Methionine:tRNAMet ligase (AMP-forming) (6.1.1.10) | ATP(4-) + L-methionine zwitterion + TRNA(Met) -> AMP(2-) + Met-tRNA(Met) + diphosphate(3-) | cytosol | 6.1.1.10 | KAH1725977.1 | -
L-Phenylalanine:tRNA(Ala) ligase (AMP-forming) (6.1.1.20) | ATP(4-) + L-phenylalanine zwitterion + TRNA(Phe) -> AMP(2-) + Phe-tRNA(Phe) + diphosphate(3-) | cytosol | 6.1.1.20 | KAH1724738.1 | -
L-Serine:tRNA(Ser) ligase (AMP-forming) (6.1.1.11) | ATP(4-) + L-serine zwitterion + TRNA(Ser) -> AMP(2-) + diphosphate(3-) + Ser-tRNA(Ser) | cytosol | 6.1.1.11 | KAH1728188.1 | -
L-Tyrosine:tRNA(Tyr) ligase (AMP-forming) (6.1.1.1) | ATP(4-) + TRNA(Tyr) + L-tyrosine zwitterion -> AMP(2-) + diphosphate(3-) + Tyr-tRNA(Tyr) | cytosol | 6.1.1.1 | KAH1729238.1 | -
Urea amidohydrolase (3.5.1.5) | H2O + 2 H+ + Urea -> CO2 + 2 ammonium | cytosol | 3.5.1.5 | KAH1720050.1 | -
L-serine hydro-lyase (adding homocysteine  L-cystathionine-forming) (4.2.1.22) | L-homocysteine zwitterion + L-serine zwitterion -> L-cystathionine dizwitterion + H2O | cytosol | 4.2.1.22 | KAH1721694.1 | -
L-cystathionine cysteine-lyase (deaminating 2-oxobutanoate-forming) (4.4.1.1) | L-cystathionine dizwitterion + H2O -> 2-oxobutanoate + L-cysteine zwitterion + ammonium | cytosol | 4.4.1.1 | KAH1730090.1 | -
L-cysteine hydrogen-sulfide-lyase (deaminating pyruvate-forming) (4.4.1.1) | L-cysteine zwitterion + H2O -> hydrogen sulfide + ammonium + pyruvate | cytosol | 4.4.1.1 | KAH1730090.1 | -
L-cystathionine L-homocysteine-lyase (deaminating; pyruvate-forming) | L-cystathionine dizwitterion + H2O -> L-homocysteine zwitterion + ammonium + pyruvate | cytosol | 4.4.1.8, 4.4.1.13 | KAH1732716.1 or KAH1725757.1 | -
ATP:L-methionine S-adenosyltransferase (2.5.1.6) | ATP(4-) + H2O + L-methionine zwitterion -> S-adenosyl-L-methionine zwitterion + phosphate + diphosphate(3-) | cytosol | 2.5.1.6 | KAH1730952.1 | -
S-adenosyl-L-methionine:uroporphyrin-III C-methyltransferase (2.1.1.107) | 2 S-adenosyl-L-methionine zwitterion + uroporphyrinogen III(8-) -> 2 S-adenosyl-L-homocysteine zwitterion + dihydrosirohydrochlorin + 4 H+ | cytosol | 2.1.1.107 | KAH1729911.1 | -
malonyl-[acyl-carrier protein] O-methyltransferase (2.1.1.197) | S-adenosyl-L-methionine zwitterion + malonyl-[acp] -> S-adenosyl-L-homocysteine zwitterion + malonate-methylester-[acp] | cytosol | 2.1.1.197 | - | -
beta-ketoacyl-[acyl-carrier-protein] synthase I (2.3.1.41) | malonyl-[acp] + malonate-methylester-[acp] -> 3-ketoglutarate-methylester-[acp] + holo-[acp] | cytosol | 2.3.1.41, 2.3.1.85, 2.3.1.86, 2.3.1.179, 2.3.1.- | KAH1714861.1 | -
3'-phospho-5'-adenylyl sulfate 3'-phosphohydrolase (3.1.3.7) | H2O + 3'-phosphonato-5'-adenylyl sulfate(4-) -> 5'-adenylyl sulfate(2-) + phosphate | cytosol | 3.1.3.7 | KAH1717551.1 or KAH1732741.1 | -
APS:ATP adenylyltransferase (2.7.7.53) | 5'-adenylyl sulfate(2-) + ATP(4-) -> P(1),P(4)-bis(5'-adenosyl) tetraphosphate(4-) + sulfate | cytosol | 2.7.7.53 | KAH1728027.1 | -
ADP:ATP adenylyltransferase (2.7.7.53) | P(1),P(4)-bis(5'-adenosyl) tetraphosphate(4-) + phosphate -> ADP(3-) + ATP(4-) + H+ | cytosol | 2.7.7.53 | KAH1728027.1 | -
purine-nucleoside phosphorylase (2.4.2.1) | ATP(4-) + 5'-deoxyadenosine + H2O + H+ -> adenine + ADP(3-) + D-5-deoxyribose 1-phosphate | cytosol | 2.4.2.1 | KAH1712727.1 | -
NoEC | D-5-deoxyribose 1-phosphate <-> D-5-deoxyribulose 1-phosphate | cytosol | - | - | -
ATP:N-ribosylnicotinamide 5'-phosphotransferase (2.7.1.22) | ATP(4-) + N-ribosylnicotinamide -> ADP(3-) + H+ + NMN(-) | cytosol | 2.7.1.22 | KAH1732929.1 | -
ATP:(R)-mevalonate 5-phosphotransferase (2.7.1.36) | ATP(4-) + (R)-mevalonate -> (R)-5-phosphonatomevalonate(3-) + ADP(3-) + H+ | cytosol | 2.7.1.36 | KAH1729185.1 | -
ATP:(R)-5-phosphomevalonate phosphotransferase (2.7.4.2) | (R)-5-phosphonatomevalonate(3-) + ATP(4-) -> (R)-5-diphosphonatomevalonate(4-) + ADP(3-) | cytosol | 2.7.4.2 | KAH1721365.1 | -
ATP:(R)-5-diphosphomevalonate carboxy-lyase (adding ATP) (4.1.1.33) | (R)-5-diphosphonatomevalonate(4-) + ATP(4-) -> ADP(3-) + CO2 + isopentenyl diphosphate + phosphate | cytosol | 4.1.1.33 | KAH1732457.1 | -
Dimethylallyl-diphosphate:isopentenyl-diphosphate dimethylallyltranstransferase (2.5.1.1) | dimethylallyl diphosphate + isopentenyl diphosphate -> geranyl diphosphate(3-) + diphosphate(3-) | cytosol | 2.5.1.1 | KAH1713654.1 | -
Geranyl-diphosphate:isopentenyl-diphosphate geranyltrans-transferase (2.5.1.10) | geranyl diphosphate(3-) + isopentenyl diphosphate -> 2-trans,6-trans-farnesyl diphosphate(3-) + diphosphate(3-) | cytosol | 2.5.1.10 | KAH1713654.1 | -
trans.trans-Farnesyl-diphosphate:isopentenyl-diphosphate farnesyltranstransferase (2.5.1.29) | 2-trans,6-trans-farnesyl diphosphate(3-) + isopentenyl diphosphate -> geranylgeranyl diphosphate(3-) + diphosphate(3-) | cytosol | 2.5.1.29 | KAH1713654.1 | -
geranylgeranyl-diphosphate:geranylgeranyl-diphosphate geranylgeranyltransferase (15-cis-phytoene forming) (2.5.1.32) | 2 geranylgeranyl diphosphate(3-) -> 15-cis-phytoene + 2 diphosphate(3-) | cytosol | 2.5.1.32 | - | -
Isopentenyl-diphosphate delta3-delta2-isomerase (5.3.3.2) | isopentenyl diphosphate <-> dimethylallyl diphosphate | cytosol | 5.3.3.2 | KAH1715568.1 | -
ATP:ethanolamine O-phosphotransferase (2.7.1.82) | ATP(4-) + ethanolaminium(1+) -> ADP(3-) + O-phosphonatoethanaminium(1-) + H+ | cytosol | 2.7.1.82 | KAH1717038.1 | -
ATP:1D-myo-inositol 1-diphosphate 2.3.4.5.6-pentakisphosphate 5-phosphotransferase (2.7.4.21) | ATP(4-) + H+ + 1-diphospho-1D-myo-inositol 2,3,4,5,6-pentakisphosphate(13-) -> ADP(3-) + 1,5-bis(diphospho)-1D-myo-inositol 2,3,4,6-tetrakisphosphate(13-) | cytosol | 2.7.4.21 | KAH1721931.1 | -
(3.6.1.52) | H2O + 1,5-bis(diphospho)-1D-myo-inositol 2,3,4,6-tetrakisphosphate(13-) -> 2 H+ + phosphate + 1-diphospho-1D-myo-inositol 2,3,4,5,6-pentakisphosphate(13-) | cytosol | 3.6.1.52 | KAH1724595.1 | -
ATP:dAMP phosphotransferase (2.7.4.3|2.7.4.11) | ATP(4-) + dAMP(2-) -> ADP(3-) + dADP(3-) | cytosol | 2.7.4.3, 2.7.4.11 | KAH1716180.1 or KAH1721415.1 | -
ATP diphosphate-lyase (cyclizing; 3'.5'-cyclic-AMP-forming) (4.6.1.1) | ATP(4-) -> 3',5'-cyclic AMP(1-) + diphosphate(3-) | cytosol | 4.6.1.1 | KAH1717672.1 | -
adenosine 3'.5'-phosphate 5'-nucleotidohydrolase (3.1.4.17|3.1.4.53) | 3',5'-cyclic AMP(1-) + H2O -> AMP(2-) + H+ | cytosol | 3.1.4.17, 3.1.4.53 | KAH1724702.1 | -
Xanthosine-5'-phosphate:ammonia ligase (AMP-forming) (6.3.5.2) | ATP(4-) + ammonium + 5'-xanthylate(2-) -> AMP(2-) + GMP(2-) + 2 H+ + diphosphate(3-) | cytosol | 6.3.5.2 | KAH1725750.1 | -
acetyl-CoA:carbon-dioxide ligase (ADP-forming) (6.4.1.2) | acetyl-CoA(4-) + ATP(4-) + hydrogencarbonate -> ADP(3-) + H+ + malonyl-CoA(5-) + phosphate | cytosol | 6.4.1.2, 6.3.4.14 | KAH1723157.1 | -
ATP:D-glucosamine 6-phosphotransferase (2.7.1.1|2.7.1.8) | ATP(4-) + D-glucosamine(1+) -> ADP(3-) + alpha-D-glucosamine 6-phosphate + H+ | cytosol | 2.7.1.1, 2.7.1.8 | KAH1720229.1 | -
ATP:pyridoxal 5'-phosphotransferase (2.7.1.35) | ATP(4-) + pyridoxaminium(1+) -> ADP(3-) + H+ + pyridoxamine 5'-phosphate(1-) | cytosol | 2.7.1.35 | KAH1719725.1 | -
Pyridoxamine-5'-phosphate:oxygen oxidoreductase (deaminating) (1.4.3.5) | H2O + dioxygen + pyridoxamine 5'-phosphate(1-) -> hydrogen peroxide + ammonium + pyridoxal 5'-phosphate(2-) | cytosol | 1.4.3.5 | KAH1721362.1 | -
ATP:pyridoxine 5'-phosphotransferase (2.7.1.35) | ATP(4-) + pyridoxine -> ADP(3-) + H+ + pyridoxine 5'-phosphate(2-) | cytosol | 2.7.1.35 | KAH1719725.1 | -
Pyridoxine 5-phosphate:oxygen oxidoreductase (1.4.3.5) | dioxygen + pyridoxine 5'-phosphate(2-) -> hydrogen peroxide + pyridoxal 5'-phosphate(2-) | cytosol | 1.4.3.5 | KAH1721362.1 | -
ATP:D-galactose 1-phosphotransferase (2.7.1.6) | ATP(4-) + D-galactopyranose -> ADP(3-) + alpha-D-galactose 1-phosphate(2-) + H+ | cytosol | 2.7.1.6 | KAH1728390.1 | -
5-oxo-L-proline amidohydrolase (ATP-hydrolysing) (3.5.2.9) | 5-oxo-L-prolinate + ATP(4-) + 2 H2O -> ADP(3-) + L-glutamate + H+ + phosphate | cytosol | 3.5.2.9 | KAH1725885.1 | -
(3.6.1.17|3.6.1.40.5) | P(1),P(4)-bis(5'-adenosyl) tetraphosphate(4-) + H2O -> AMP(2-) + ATP(4-) + 2 H+ | cytosol | 3.6.1.17, 3.6.1.40 | KAH1733758.1 | -
P1.P4-bis(5'-adenosyl)-tetraphosphate nucleotidebisphosphohydrolase (3.6.1.41) | P(1),P(4)-bis(5'-adenosyl) tetraphosphate(4-) + H2O -> 2 ADP(3-) + 2 H+ | cytosol | 3.6.1.41, 3.6.1.29 | KAH1721536.1 | -
sterol estarase (3.1.1.13) | ergosterol ester + H2O -> ergosterol + fatty acid | cytosol | - | KAH1729249.1 | -
ITP phosphohydrolase (3.6.1.5) | H2O + ITP(4-) -> H+ + IDP(3-) + phosphate | cytosol | 3.6.1.5 | KAH1714381.1 | -
ITP:D-glucosamine 6-phosphotransferase (2.7.1.1) | D-glucosamine(1+) + ITP(4-) -> alpha-D-glucosamine 6-phosphate + H+ + IDP(3-) | cytosol | 2.7.1.1 | KAH1720229.1 | -
dUTP nucleotidohydrolase (3.6.1.9|3.6.1.19|3.6.1.23) | dUTP(4-) + H2O -> dUMP(2-) + H+ + diphosphate(3-) | cytosol | 3.6.1.9, 3.6.1.19, 3.6.1.23 | KAH1732000.1 or KAH1727928.1 | -
dTTP nucleotidohydrolase (3.6.1.5) | dTTP(4-) + H2O -> dTDP(3-) + H+ + phosphate | cytosol | 3.6.1.5 | KAH1714381.1 | -
xanthosine 5'-phosphate phosphohydrolase (3.1.3.5) | H2O + 5'-xanthylate(2-) -> phosphate + xanthosine | cytosol | 3.1.3.5 | KAH1714760.1 | -
D-ribulose 5-phosphate formate-lyase (L-3.4-dihydroxybutan-2-one 4-phosphate-forming) (4.1.99.12) | D-ribulose 5-phosphate -> (2S)-2-hydroxy-3-oxobutyl phosphate(2-) + formate + H+ | cytosol | 4.1.99.12 | KAH1733718.1 | -
Tetradecanoyl-[acyl-carrier protein]:malonyl-[acyl-carrier-protein] C-acyltransferase (decarboxylating) (2.3.1.86) | H+ + malonyl-[acp] + tetradecanoyl-[acp] -> 3-oxo-hexadecanoyl-[acp] + holo-[acp] + CO2 | cytosol | 2.3.1.41, 2.3.1.85, 2.3.1.86, 2.3.1.179, 2.3.1.- | KAH1714861.1 | -
L-tyrosine carboxy-lyase (tyramine-forming) (4.1.1.25|4.1.1.28) | H+ + L-tyrosine zwitterion -> CO2 + tyraminium(1+) | cytosol | 4.1.1.25, 4.1.1.28 | KAH1714195.1 | -
Tyramine:oxygen oxidoreductase(deaminating)(flavin-containing) (1.4.3.4|1.4.3.21|1.4.9.2) | H2O + dioxygen + tyraminium(1+) -> (4-hydroxyphenyl)acetaldehyde + hydrogen peroxide + ammonium | cytosol | 1.4.3.4, 1.4.3.21, 1.4.9.2 | KAH1731999.1 or KAH1729060.1 or KAH1720215.1 or KAH1722502.1 | -
L-phenylalanine carboxy-lyase (phenylethylamine-forming) (4.1.1.28|4.1.1.53) | H+ + L-phenylalanine zwitterion -> CO2 + 2-phenylethanaminium | cytosol | 4.1.1.28, 4.1.1.53 | KAH1714195.1 | -
Phenethylamine:oxygen oxidoreductase (deaminating) (1.4.3.4|1.4.3.21) | H2O + dioxygen + 2-phenylethanaminium -> hydrogen peroxide + ammonium + phenylacetaldehyde | cytosol | 1.4.3.4, 1.4.3.21 | KAH1731999.1 or KAH1729060.1 or KAH1720215.1 or KAH1722502.1 | -
L-phenylalanine ammonia-lyase (trans-cinnamate-forming) (4.3.1.24|4.3.1.25) | L-phenylalanine zwitterion -> trans-cinnamate(1-) + ammonium | cytosol | 4.3.1.24, 4.3.1.25 | KAH1727294.1 | -
acetyl-CoA hydrolase (3.1.2.1) | acetyl-CoA(4-) + H2O -> acetate + coenzyme A(4-) + H+ | cytosol | - | KAH1728076.1 | -
(S)-3-hydroxy-3-methylglutaryl-CoA acetoacetate-lyase (acetyl-CoA-forming) (4.1.3.4) | (S)-3-hydroxy-3-methylglutaryl-CoA -> acetoacetate + acetyl-CoA(4-) | cytosol | - | KAH1732687.1 | -
N-Acetyl-D-glucosamine 1-phosphate 1.6-phosphomutase (5.4.2.3) | N-acetyl-D-glucosamine 6-phosphate <-> N-acetyl-alpha-D-glucosamine 1-phosphate(2-) | cytosol | 5.4.2.3 | KAH1729747.1 | -
sn-Glycero-3-phosphoethanolamine glycerophosphohydrolase (3.1.4.2|3.1.4.46) | sn-glycero-3-phosphoethanolamine zwitterion + H2O -> ethanolaminium(1+) + sn-glycerol 3-phosphate(2-) + H+ | cytosol | 3.1.4.2, 3.1.4.46 | KAH1724213.1 | -
O-phospho-L-serine phosphohydrolase (3.1.3.3) | H2O + O-phosphonato-L-serine -> phosphate + L-serine zwitterion | cytosol | 3.1.3.3 | KAH1729917.1 | -
L-Serine:glyoxylate aminotransferase (2.6.1.45) | glyoxylate + L-serine zwitterion -> glycine zwitterion + 3-hydroxypyruvate | cytosol | 2.6.1.45 | KAH1721091.1 | -
L-serine ammonia-lyase (4.3.1.17|4.3.1.19) | L-serine zwitterion -> ammonium + pyruvate | cytosol | - | KAH1729220.1 | -
(3.6.1.5) | dATP(4-) + 2 H2O -> dAMP(2-) + 2 H+ + 2 diphosphate(3-) | cytosol | 3.6.1.5 | KAH1714381.1 | -
adenylate kinase (2.7.4.3) | dAMP(2-) + dATP(4-) -> 2 dADP(3-) | cytosol | 2.7.4.3 | KAH1716180.1 or KAH1721415.1 | -
dATP:D-glucosamine 6-phosphotransferase (2.7.1.1) | dATP(4-) + D-glucosamine(1+) -> dADP(3-) + alpha-D-glucosamine 6-phosphate + H+ | cytosol | 2.7.1.1 | KAH1720229.1 | -
(S)-lactate:oxygen 2-oxidoreductase (decarboxylating) (1.13.12.4) | (S)-lactate + dioxygen -> acetate + CO2 + H2O | cytosol | 1.13.12.4 | KAH1732167.1 | -
Coproporphyrinogen:oxygen oxidoreductase(decarboxylating) (1.3.3.3) | coproporphyrinogen III(4-) + 2 H+ + dioxygen -> 2 CO2 + 2 H2O + protoporphyrinogen(2-) | cytosol | 1.3.3.3 | KAH1721420.1 | -
pyridoxine:oxygen oxidoreductase (deaminating) (1.1.3.12|1.4.3.5) | dioxygen + pyridoxine -> hydrogen peroxide + pyridoxal | cytosol | 1.1.3.12, 1.4.3.5 | KAH1721362.1 | -
glycolate:oxygen 2-oxidoreductase (1.1.3.15) | glycolate(1-) + dioxygen -> glyoxylate + hydrogen peroxide | cytosol | 1.1.3.15 | KAH1724077.1 or KAH1717342.1 | -
torulene:oxygen 4'.5'-oxidoreductase (bond-cleaving) (1.13.11.59) | dioxygen + torulene -> 3-methyl-2-butenal + 4'-apo-beta-carotenal | cytosol | 1.13.11.59 | KAH1726751.1 | -
Hypoxanthine:oxygen oxidoreductase (1.17.3.2) | H2O + hypoxanthine + dioxygen -> hydrogen peroxide + 9H-xanthine | cytosol | 1.17.3.2 | KAH1732958.1 | -
Xanthine:oxygen oxidoreductase (1.17.3.2) | H2O + dioxygen + 9H-xanthine -> hydrogen peroxide + 2 H+ + Urate C5H4N4O3 | cytosol | 1.17.3.2 | KAH1732958.1 | -
primary-amine oxidase (1.4.3.21) | trimethylenediaminium(2+) + H2O + dioxygen -> 3-aminopropanal + hydrogen peroxide + H+ + ammonium | cytosol | 1.4.3.21 | KAH1731999.1 or KAH1729060.1 or KAH1720215.1 or KAH1722502.1 | -
Pyridoxamine:oxygen oxidoreductase (deaminating) (1.4.3.5) | H2O + dioxygen + pyridoxaminium(1+) -> hydrogen peroxide + ammonium + pyridoxal | cytosol | 1.4.3.5 | KAH1721362.1 | -
spermidine:(acceptor) oxidoreductase (1.5.3.14) | H2O + dioxygen + spermidine(3+) -> trimethylenediaminium(2+) + 4-ammoniobutanal + hydrogen peroxide | cytosol | 1.5.3.14 | KAH1719944.1 | -
spermidine:oxygen oxidoreductase (spermidine-forming) (1.5.3.16|1.5.3.17) | H2O + dioxygen + spermine(4+) -> 3-aminopropanal + hydrogen peroxide + H+ + spermidine(3+) | cytosol | 1.5.3.16, 1.5.3.17 | KAH1719944.1 | -
D-alanine:oxygen oxidoreductase (deaminating) (1.4.3.3|1.4.3.19) | D-alanine zwitterion + H2O + dioxygen -> hydrogen peroxide + ammonium + pyruvate | cytosol | - | KAH1714277.1 or KAH1724243.1 | -
hydrogen-peroxide:hydrogen-peroxide oxidoreductase (1.11.1.6|1.11.1.21) | 2 hydrogen peroxide -> 2 H2O + dioxygen | peroxisome | 1.11.1.6, 1.11.1.21 | KAH1718531.1 | -
acyl-CoA oxidase (1.3.3.6)_1_1_1_1_1_1_1_1_1_1_1_1_1_1_1_1_1_1_1_1_0_0_0_0_0 | (5Z)-dodecenoyl-CoA + dioxygen -> (2E,5Z)-dodecadienoyl-CoA + hydrogen peroxide + 2 H+ | peroxisome | 1.3.3.6 | KAH1715486.1 | -
Delta3-Delta2-enoyl-CoA isomerase (5.3.3.8)_1_1_1_1_1_1_1_1_1_1_1_1_1_1_1_1_1_1_1_1_0_0_0_0_0 | (2E,5Z)-dodecadienoyl-CoA <-> (3E,5Z)-dodecadienoyl-CoA | peroxisome | 5.3.3.8 | KAH1733375.1 | -
Delta3-Delta2-enoyl-CoA isomerase (5.3.3.8)_1_1_1_1_1_1_1_1_1_1_1_1_1_1_1_1_1_1_1_1_0_0_0_0_0 | (3E,5Z)-dodecadienoyl-CoA <-> (2E,4Z)-dodecadienoyl-CoA | peroxisome | 5.3.3.8 | KAH1733375.1 | -
2.4-dienoyl-CoA reductase (NADPH) (1.3.1.34)_1_1_1_1_1_1_1_1_1_1_1_1_1_1_1_1_1_1_1_1_0_0_0_0_0 | (2E,4Z)-dodecadienoyl-CoA + 3 H+ + NADPH(4-) -> (3E)-dodecenoyl-CoA + NADP(3-) | peroxisome | 1.3.1.34 | KAH1729070.1 | -
3-cis-Dodecenoyl-CoA delta3-cis-delta2-trans-isomerase (5.3.3.8)_1_1_1_1_1_1_1_1_1_1_1_1_1_1_1_1_1_1_1_1_0_0_0_0_0 | (3E)-dodecenoyl-CoA <-> (2E)-dodecenoyl-CoA | peroxisome | 5.3.3.8 | KAH1733375.1 | -
enoyl-CoA hydratase (4.2.1.17|4.2.1.74)_1_1_1_1_1_1_1_1_1_1_1_1_1_1_1_1_1_1_1_1_0_0_0_0_0 | (2E)-dodecenoyl-CoA + H2O + 2 H+ -> (R)-3-hydroxy-lauroyl-CoA | peroxisome | 4.2.1.17, 4.2.1.74, 1.1.1.35, 2.3.1.16 | KAH1716613.1 or KAH1732936.1 or KAH1720224.1 or KAH1727623.1 | -
3-hydroxyacyl-CoA dehydrogenase (1.1.1.35|1.1.1.211)_1_1_1_1_1_1_1_1_1_1_1_1_1_1_1_1_1_1_1_1_0_0_0_0_0 | (R)-3-hydroxy-lauroyl-CoA + NAD(1-) -> 3-oxo-lauroyl-CoA + H+ + NADH(2-) | peroxisome | 1.1.1.35, 1.1.1.211, 2.3.1.16 | KAH1716613.1 or KAH1732936.1 or KAH1720224.1 or KAH1727623.1 | -
3-ketoacyl-CoA thiolase (2.3.1.16)_1_1_1_1_1_1_1_1_1_1_1_1_1_1_1_1_1_1_1_1_0_0_0_0_0 | 3-oxo-lauroyl-CoA + coenzyme A(4-) -> acetyl-CoA(4-) + decanoyl-CoA | peroxisome | 2.3.1.16 | KAH1716613.1 or KAH1732936.1 or KAH1720224.1 or KAH1727623.1 | -
acetyl-CoA:glyoxylate C-acetyltransferase (thioester-hydrolysing. carboxymethyl-forming);L-Malate glyoxylate-lyase (CoA-acetylating) (2.3.3.9) | acetyl-CoA(4-) + glyoxylate + H2O -> coenzyme A(4-) + H+ + (S)-malate | peroxisome | 2.3.3.9 | KAH1733423.1 | -
3-ketoacyl-CoA thiolase (2.3.1.16)_1_1_1_1_1_1_1_1_1_1_1_1_1_1_1_1_1_1_1_1_0_0_0_0_0 | 3-oxo-(7Z)-tetradecenoyl-CoA + coenzyme A(4-) -> (5Z)-dodecenoyl-CoA + acetyl-CoA(4-) | peroxisome | 2.3.1.16 | KAH1716613.1 or KAH1732936.1 or KAH1720224.1 or KAH1727623.1 | -
3-ketoacyl-CoA thiolase (2.3.1.16)_1_1_1_1_1_1_1_1_1_1_1_1_1_1_1_1_1_1_1_1_0_0_0_0_0 | 3-oxo-(9Z)-palmitoleoyl-CoA + coenzyme A(4-) + 2 H+ -> (7Z)-tetradecenoyl-CoA + acetyl-CoA(4-) | peroxisome | 2.3.1.16 | KAH1716613.1 or KAH1732936.1 or KAH1720224.1 or KAH1727623.1 | -
acyl-CoA oxidase (1.3.3.6)_1_1_1_1_1_1_1_1_1_1_1_1_1_1_1_1_1_1_1_1_0_0_0_0_0 | (7Z)-tetradecenoyl-CoA + 2 H+ + dioxygen -> (2E,7Z)-tetradecadienoyl-CoA + hydrogen peroxide | peroxisome | 1.3.3.6 | KAH1715486.1 | -
enoyl-CoA hydratase (4.2.1.17|4.2.1.74)_1_1_1_1_1_1_1_1_1_1_1_1_1_1_1_1_1_1_1_1_0_0_0_0_0 | (2E,7Z)-tetradecadienoyl-CoA + H2O -> (R)-3-hydroxy-(7Z)-tetradecenoyl-CoA | peroxisome | 4.2.1.17, 4.2.1.74, 1.1.1.35, 2.3.1.16 | KAH1716613.1 or KAH1732936.1 or KAH1720224.1 or KAH1727623.1 | -
3-hydroxyacyl-CoA dehydrogenase (1.1.1.35|1.1.1.211)_1_1_1_1_1_1_1_1_1_1_1_1_1_1_1_1_1_1_1_1_0_0_0_0_0 | (R)-3-hydroxy-(7Z)-tetradecenoyl-CoA + NAD(1-) -> 3-oxo-(7Z)-tetradecenoyl-CoA + H+ + NADH(2-) | peroxisome | 1.1.1.35, 1.1.1.211, 2.3.1.16 | KAH1716613.1 or KAH1732936.1 or KAH1720224.1 or KAH1727623.1 | -
(R)-Lactate:NAD+ oxidoreductase (1.1.1.28) | H+ + NADH(2-) + pyruvate -> (R)-lactate + NAD(1-) | peroxisome | 1.1.1.28 | KAH1730799.1 | -
3-hydroxyacyl-CoA dehydrogenase (1.1.1.35|1.1.1.211) | (R)-3-hydroxy-decanoyl-CoA + NAD(1-) -> 3-oxo-decanoyl-CoA + H+ + NADH(2-) | peroxisome | 1.1.1.35, 1.1.1.211, 2.3.1.16 | KAH1716613.1 or KAH1732936.1 or KAH1720224.1 or KAH1727623.1 | -
3-ketoacyl-CoA thiolase (2.3.1.16) | 3-oxo-decanoyl-CoA + coenzyme A(4-) -> acetyl-CoA(4-) + octanoyl-CoA(4-) | peroxisome | 2.3.1.16 | KAH1716613.1 or KAH1732936.1 or KAH1720224.1 or KAH1727623.1 | -
acyl-CoA hydrolase (3.1.2.2|3.1.2.20) | H2O + octanoyl-CoA(4-) -> coenzyme A(4-) + H+ + octanoate | peroxisome | 3.1.2.2, 3.1.2.20 | KAH1728561.1 | -
3-ketoacyl-CoA thiolase (2.3.1.16) | 3-oxo-icosanoyl-CoA(4-) + coenzyme A(4-) -> acetyl-CoA(4-) + stearoyl-CoA(4-) | peroxisome | 2.3.1.16 | KAH1716613.1 or KAH1732936.1 or KAH1720224.1 or KAH1727623.1 | -
acyl-CoA oxidase (1.3.3.6)_1_1_1_1_1_1_1_1_1_1_1_1_1_1_1_1_1_1_1_1_0_0_0_0_0 | dioxygen + stearoyl-CoA(4-) -> (2E)-octadecenoyl-CoA + hydrogen peroxide | peroxisome | 1.3.3.6 | KAH1715486.1 | -
enoyl-CoA hydratase (4.2.1.17|4.2.1.74)_1_1_1_1_1_1_1_1_1_1_1_1_1_1_1_1_1_1_1_1_0_0_0_0_0 | (2E)-octadecenoyl-CoA + H2O -> (R)-3-hydroxy-stearoyl-CoA | peroxisome | 4.2.1.17, 4.2.1.74, 1.1.1.35, 2.3.1.16 | KAH1716613.1 or KAH1732936.1 or KAH1720224.1 or KAH1727623.1 | -
3-hydroxyacyl-CoA dehydrogenase (1.1.1.35|1.1.1.211)_1_1_1_1_1_1_1_1_1_1_1_1_1_1_1_1_1_1_1_1_0_0_0_0_0 | (R)-3-hydroxy-stearoyl-CoA + NAD(1-) -> 3-oxo-stearoyl-CoA + H+ + NADH(2-) | peroxisome | 1.1.1.35, 1.1.1.211, 2.3.1.16 | KAH1716613.1 or KAH1732936.1 or KAH1720224.1 or KAH1727623.1 | -
3-ketoacyl-CoA thiolase (2.3.1.16)_1_1_1_1_1_1_1_1_1_1_1_1_1_1_1_1_1_1_1_1_0_0_0_0_0 | 3-oxo-stearoyl-CoA + coenzyme A(4-) -> acetyl-CoA(4-) + palmitoyl-CoA(4-) | peroxisome | 2.3.1.16 | KAH1716613.1 or KAH1732936.1 or KAH1720224.1 or KAH1727623.1 | -
palmitoyl-CoA hydrolase (3.1.2.2|3.1.2.22) | H2O + palmitoyl-CoA(4-) -> coenzyme A(4-) + H+ + palmitate | peroxisome | 3.1.2.2, 3.1.2.22 | KAH1715198.1 | -
3-ketoacyl-CoA thiolase (2.3.1.16) | 3-oxo-docosanoyl-CoA(4-) + coenzyme A(4-) -> acetyl-CoA(4-) + icosanoyl-CoA(4-) | peroxisome | 2.3.1.16 | KAH1716613.1 or KAH1732936.1 or KAH1720224.1 or KAH1727623.1 | -
acyl-CoA oxidase (1.3.3.6) | icosanoyl-CoA(4-) + dioxygen -> (2E)-icosenoyl-CoA + hydrogen peroxide | peroxisome | 1.3.3.6 | KAH1715486.1 | -
enoyl-CoA hydratase (4.2.1.17|4.2.1.74) | (2E)-icosenoyl-CoA + H2O -> (R)-3-hydroxy-icosanoyl-CoA(4-) | peroxisome | 4.2.1.17, 4.2.1.74, 1.1.1.35, 2.3.1.16 | KAH1716613.1 or KAH1732936.1 or KAH1720224.1 or KAH1727623.1 | -
3-hydroxyacyl-CoA dehydrogenase (1.1.1.35|1.1.1.211) | (R)-3-hydroxy-icosanoyl-CoA(4-) + NAD(1-) -> 3-oxo-icosanoyl-CoA(4-) + H+ + NADH(2-) | peroxisome | 1.1.1.35, 1.1.1.211, 2.3.1.16 | KAH1716613.1 or KAH1732936.1 or KAH1720224.1 or KAH1727623.1 | -
NADH:ferricytochrome-b5 oxidoreductase (1.6.2.2) | 2 ferricytochrome b5 + NADH(2-) <-> 2 ferrocytochrome b5 + H+ + NAD(1-) | peroxisome | - | KAH1719699.1 or KAH1723630.1 | -
acyl-CoA desaturase (1.14.19.1)_1_1_1_1_1_1_1_1_1_1_1_1_1_1_1_1_1_1_1_1_0_0_0_0_0 | 2 ferrocytochrome b5 + 2 H+ + dioxygen + palmitoyl-CoA(4-) -> (9Z)-palmitoleoyl-CoA + 2 ferricytochrome b5 + 2 H2O | peroxisome | - | KAH1726909.1 | -
acyl-CoA oxidase (1.3.3.6)_1_1_1_1_1_1_1_1_1_1_1_1_1_1_1_1_1_1_1_1_0_0_0_0_0 | (9Z)-palmitoleoyl-CoA + dioxygen -> (2E,9Z)-hexadecadienoyl-CoA + hydrogen peroxide + 2 H+ | peroxisome | 1.3.3.6 | KAH1715486.1 | -
enoyl-CoA hydratase (4.2.1.17|4.2.1.74)_1_1_1_1_1_1_1_1_1_1_1_1_1_1_1_1_1_1_1_1_0_0_0_0_0 | (2E,9Z)-hexadecadienoyl-CoA + H2O -> (R)-3-hydroxy-(9Z)-hexadecenoyl-CoA | peroxisome | 4.2.1.17, 4.2.1.74, 1.1.1.35, 2.3.1.16 | KAH1716613.1 or KAH1732936.1 or KAH1720224.1 or KAH1727623.1 | -
3-hydroxyacyl-CoA dehydrogenase (1.1.1.35|1.1.1.211)_1_1_1_1_1_1_1_1_1_1_1_1_1_1_1_1_1_1_1_1_0_0_0_0_0 | (R)-3-hydroxy-(9Z)-hexadecenoyl-CoA + NAD(1-) -> 3-oxo-(9Z)-palmitoleoyl-CoA + H+ + NADH(2-) | peroxisome | 1.1.1.35, 1.1.1.211, 2.3.1.16 | KAH1716613.1 or KAH1732936.1 or KAH1720224.1 or KAH1727623.1 | -
alcohol dehydrogenase (1.1.1.-)_0_1_0_0_1_0_1_0_0_1_0_1_0_0_1_0_1_0_0_1_0_1_0_0_1 | 4-hydroxybenzaldehyde + H+ + NADH(2-) -> 4-hydroxybenzyl alcohol + NAD(1-) | peroxisome | - | - | -
(1.2.3.-) 0 1 0 0 1 0 1 0 0 1 0 1 0 0 1 0 1 0 0 1 0 1 0 0 1 | 4-hydroxybenzyl alcohol + dioxygen -> 4-hydroxybenzaldehyde + hydrogen peroxide | peroxisome | - | - | -
3-hydroxyacyl-CoA dehydrogenase (1.1.1.35|1.1.1.211) | (R)-3-hydroxy-hexacosanoyl-CoA + NAD(1-) -> 3-oxo-hexacosanoyl-CoA(4-) + H+ + NADH(2-) | peroxisome | 1.1.1.35, 1.1.1.211, 2.3.1.16 | KAH1716613.1 or KAH1732936.1 or KAH1720224.1 or KAH1727623.1 | -
3-ketoacyl-CoA thiolase (2.3.1.16) | 3-oxo-hexacosanoyl-CoA(4-) + coenzyme A(4-) -> acetyl-CoA(4-) + tetracosanoyl-CoA | peroxisome | 2.3.1.16 | KAH1716613.1 or KAH1732936.1 or KAH1720224.1 or KAH1727623.1 | -
acyl-CoA oxidase (1.3.3.6) | dioxygen + tetracosanoyl-CoA -> (2E)-tetracosenoyl-CoA + hydrogen peroxide | peroxisome | 1.3.3.6 | KAH1715486.1 | -
enoyl-CoA hydratase (4.2.1.17|4.2.1.74) | (2E)-tetracosenoyl-CoA + H2O -> (R)-3-hydroxy-tetracosanoyl-CoA | peroxisome | 4.2.1.17, 4.2.1.74 | KAH1724914.1 | -
3-hydroxyacyl-CoA dehydrogenase (1.1.1.35|1.1.1.211) | (R)-3-hydroxy-tetracosanoyl-CoA + NAD(1-) -> 3-oxo-tetracosanoyl-CoA + H+ + NADH(2-) | peroxisome | 1.1.1.35, 1.1.1.211, 2.3.1.16 | KAH1716613.1 or KAH1732936.1 or KAH1720224.1 or KAH1727623.1 | -
3-ketoacyl-CoA thiolase (2.3.1.16) | 3-oxo-tetracosanoyl-CoA + coenzyme A(4-) -> acetyl-CoA(4-) + behenoyl-CoA(4-) | peroxisome | 2.3.1.16 | KAH1716613.1 or KAH1732936.1 or KAH1720224.1 or KAH1727623.1 | -
acyl-CoA oxidase (1.3.3.6) | behenoyl-CoA(4-) + dioxygen -> (2E)-docosenoyl-CoA + hydrogen peroxide | peroxisome | 1.3.3.6 | KAH1715486.1 | -
enoyl-CoA hydratase (4.2.1.17|4.2.1.74) | (2E)-docosenoyl-CoA + H2O -> (3S)-3-hydroxy-docosanoyl-CoA(4-) | peroxisome | 4.2.1.17, 4.2.1.74 | KAH1724914.1 | -
3-hydroxyacyl-CoA dehydrogenase (1.1.1.35|1.1.1.211) | (3S)-3-hydroxy-docosanoyl-CoA(4-) + NAD(1-) -> 3-oxo-docosanoyl-CoA(4-) + H+ + NADH(2-) | peroxisome | 1.1.1.35, 1.1.1.211, 2.3.1.16 | KAH1716613.1 or KAH1732936.1 or KAH1720224.1 or KAH1727623.1 | -
Docosanoyl-CoA + H2O <=> CoA + Docosanoic acid (3.1.2.-) | behenoyl-CoA(4-) + H2O -> behenate + coenzyme A(4-) + H+ | peroxisome | 3.1.2.- | - | -
long-chain-fatty-acid---CoA ligase (6.2.1.3) | ATP(4-) + behenate + coenzyme A(4-) -> AMP(2-) + behenoyl-CoA(4-) + diphosphate(3-) | peroxisome | 6.2.1.3 | KAH1718592.1 or KAH1716528.1 | -
ATP:adenosine 5'-phosphotransferase (2.7.1.20|2.7.1.74) | adenosine + ATP(4-) <-> ADP(3-) + AMP(2-) + H+ | peroxisome | - | KAH1723764.1 | -
long-chain-fatty-acid:CoA ligase (AMP-forming) (6.2.1.3) | (9Z,12Z,15Z)-alpha-linolenate + ATP(4-) + coenzyme A(4-) + 2 H+ -> (9Z,12Z,15Z)-alpha-linolenoyl-CoA + AMP(2-) + diphosphate(3-) | peroxisome | 6.2.1.3 | KAH1718592.1 or KAH1716528.1 | -
acyl-CoA hydrolase (3.1.2.2|3.1.2.20) | (9Z,12Z,15Z)-alpha-linolenoyl-CoA + H2O -> (9Z,12Z,15Z)-alpha-linolenate + coenzyme A(4-) + 3 H+ | peroxisome | 3.1.2.2, 3.1.2.20 | KAH1728561.1 | -
long-chain-fatty-acid:CoA ligase (AMP-forming) (6.2.1.3) | (9Z,12Z)-linoleate + ATP(4-) + coenzyme A(4-) -> (9Z,12Z)-linoleoyl-CoA + AMP(2-) + diphosphate(3-) | peroxisome | 6.2.1.3 | KAH1718592.1 or KAH1716528.1 | -
acyl-CoA thioesterase (3.1.2.2|3.1.2.20) | (9Z,12Z)-linoleoyl-CoA + H2O -> (9Z,12Z)-linoleate + coenzyme A(4-) + H+ | peroxisome | 3.1.2.2, 3.1.2.20 | KAH1728561.1 | -